Pathway: Biosynthesis of secondary metabolites - Halomonas aestuarii (part 3 of 3)
KEGG pathway hsi01110
Organism: Halomonas aestuarii (Prokaryotes > Bacteria > other Gammaproteobacteria > Halomonas)
The steps and any description are KEGG's general ones. This genome's genes are matched to them by orthology.

Further reactions
* Phosphatidylethanolamine <=> Phosphatidyl-N-methylethanolamine. S-Adenosyl-L-methionine + Phosphatidylethanolamine <=> S-Adenosyl-L-homocysteine + Phosphatidyl-N-methylethanolamine (R02056, EC 2.1.1.17). Catalysed by phosphatidylethanolamine/phosphatidyl-N-methylethanolamine N-methyltransferase: BOX17_05235.
* Phosphatidyl-N-methylethanolamine <=> Phosphatidyl-N-dimethylethanolamine. S-Adenosyl-L-methionine + Phosphatidyl-N-methylethanolamine <=> S-Adenosyl-L-homocysteine + Phosphatidyl-N-dimethylethanolamine (R03424, EC 2.1.1.71). Catalysed by phosphatidylethanolamine/phosphatidyl-N-methylethanolamine N-methyltransferase: BOX17_05235.
* Phosphatidyl-N-dimethylethanolamine <=> Phosphatidylcholine. S-Adenosyl-L-methionine + Phosphatidyl-N-dimethylethanolamine <=> S-Adenosyl-L-homocysteine + Phosphatidylcholine (R01320, EC 2.1.1.71). Catalysed by phosphatidylethanolamine/phosphatidyl-N-methylethanolamine N-methyltransferase: BOX17_05235.
* ADP <=> ATP. ATP + NDP <=> ADP + Nucleoside triphosphate (R00331, EC 2.7.4.6). Catalysed by nucleoside-diphosphate kinase: BOX17_05360.
* L-Glutamate 5-semialdehyde <=> L-Glutamyl 5-phosphate. L-Glutamate 5-semialdehyde + Orthophosphate + NADP+ <=> L-Glutamyl 5-phosphate + NADPH + H+ (R03313, EC 1.2.1.41). Catalysed by glutamate-5-semialdehyde dehydrogenase: BOX17_13835.
* N-Acetyl-L-glutamate 5-semialdehyde <=> N-Acetyl-L-glutamate 5-phosphate. N-Acetyl-L-glutamate 5-semialdehyde + Orthophosphate + NADP+ <=> N-Acetyl-L-glutamate 5-phosphate + NADPH + H+ (R03443, EC 1.2.1.38). Catalysed by N-acetyl-gamma-glutamyl-phosphate reductase: BOX17_07870.
* sn-Glycerol 3-phosphate <=> Glycerone phosphate. sn-Glycerol 3-phosphate + NAD+ <=> Glycerone phosphate + NADH + H+ (R00842, EC 1.1.1.94). Catalysed by glycerol-3-phosphate dehydrogenase (NAD(P)+): BOX17_02995.
* sn-Glycerol 3-phosphate <=> Glycerone phosphate. sn-Glycerol 3-phosphate + NADP+ <=> Glycerone phosphate + NADPH + H+ (R00844, EC 1.1.1.94). Catalysed by glycerol-3-phosphate dehydrogenase (NAD(P)+): BOX17_02995.
* sn-Glycerol 3-phosphate <=> Glycerone phosphate. sn-Glycerol 3-phosphate + FAD <=> Glycerone phosphate + FADH2 (R00848, EC 1.1.5.3). Catalysed by glycerol-3-phosphate dehydrogenase: BOX17_14400, BOX17_14505.
* sn-Glycerol 3-phosphate <=> 1-Acyl-sn-glycerol 3-phosphate. sn-Glycerol 3-phosphate + Acyl-CoA <=> 1-Acyl-sn-glycerol 3-phosphate + CoA (R00851, EC 2.3.1.15). Catalysed by glycerol-3-phosphate O-acyltransferase: BOX17_11050.
* sn-Glycerol 3-phosphate <=> 1-Acyl-sn-glycerol 3-phosphate. Acyl phosphate + sn-Glycerol 3-phosphate <=> 1-Acyl-sn-glycerol 3-phosphate + Orthophosphate (R12241, EC 2.3.1.275). Catalysed by acyl phosphate:glycerol-3-phosphate acyltransferase: BOX17_11455.
* D-Ribulose 5-phosphate <=> D-Xylulose 5-phosphate (R01529, EC 5.1.3.1). Catalysed by ribulose-phosphate 3-epimerase: BOX17_02885.
* 2-Polyprenyl-6-methoxyphenol <=> 2-Polyprenyl-6-methoxy-1,4-benzoquinone. 2-Polyprenyl-6-methoxyphenol + Oxygen <=> 2-Polyprenyl-6-methoxy-1,4-benzoquinone + H2O (R08773, EC 1.14.13.-). Catalysed by 2-octaprenyl-6-methoxyphenol hydroxylase: BOX17_08065.
* 2-Polyprenyl-6-methoxy-1,4-benzoquinone <=> 2-Polyprenyl-3-methyl-6-methoxy-1,4-benzoquinone. 2-Polyprenyl-6-methoxy-1,4-benzoquinone + S-Adenosyl-L-methionine <=> 2-Polyprenyl-3-methyl-6-methoxy-1,4-benzoquinone + S-Adenosyl-L-homocysteine (R08774). Catalysed by demethylmenaquinone methyltransferase / 2-methoxy-6-polyprenyl-1,4-benzoquinol methylase: BOX17_10110.
* 2-Polyprenyl-3-methyl-6-methoxy-1,4-benzoquinone <=> 2-Polyprenyl-3-methyl-5-hydroxy-6-methoxy-1,4-benzoquinone. 2-Polyprenyl-3-methyl-6-methoxy-1,4-benzoquinone + Reduced acceptor + Oxygen <=> 2-Polyprenyl-3-methyl-5-hydroxy-6-methoxy-1,4-benzoquinone + Acceptor + H2O (R08775, EC 1.14.13.-). Catalysed by 3-demethoxyubiquinol 3-hydroxylase: BOX17_11385.
* D-Fructose 6-phosphate <=> D-Fructose 1,6-bisphosphate. ATP + D-Fructose 6-phosphate <=> ADP + D-Fructose 1,6-bisphosphate (R00756, EC 2.7.1.11). Catalysed by ATP-dependent phosphofructokinase / diphosphate-dependent phosphofructokinase: BOX17_13800.
* D-Fructose 1,6-bisphosphate <=> Glycerone phosphate + D-Glyceraldehyde 3-phosphate (R01068, EC 4.1.2.13). Catalysed by fructose-bisphosphate aldolase, class II: BOX17_06450; fructose-bisphosphate aldolase, class I: BOX17_06435.
* D-Glyceraldehyde 3-phosphate <=> Glycerone phosphate (R01015, EC 5.3.1.1). Catalysed by triosephosphate isomerase (TIM): BOX17_08625.
* D-Glyceraldehyde 3-phosphate <=> 3-Phospho-D-glyceroyl phosphate. D-Glyceraldehyde 3-phosphate + Orthophosphate + NAD+ <=> 3-Phospho-D-glyceroyl phosphate + NADH + H+ (R01061, EC 1.2.1.12). Catalysed by glyceraldehyde 3-phosphate dehydrogenase (phosphorylating): BOX17_08480, BOX17_13960.
* D-Glyceraldehyde 3-phosphate + D-Fructose 6-phosphate <=> D-Erythrose 4-phosphate + D-Xylulose 5-phosphate. D-Fructose 6-phosphate + D-Glyceraldehyde 3-phosphate <=> D-Erythrose 4-phosphate + D-Xylulose 5-phosphate (R01067, EC 2.2.1.1). Catalysed by transketolase: BOX17_06430.
* D-Glyceraldehyde 3-phosphate + Sedoheptulose 7-phosphate <=> D-Xylulose 5-phosphate + D-Ribose 5-phosphate. Sedoheptulose 7-phosphate + D-Glyceraldehyde 3-phosphate <=> D-Ribose 5-phosphate + D-Xylulose 5-phosphate (R01641, EC 2.2.1.1). Catalysed by transketolase: BOX17_06430.
* D-Ribose 5-phosphate <=> 5-Phospho-alpha-D-ribose 1-diphosphate. ATP + D-Ribose 5-phosphate <=> AMP + 5-Phospho-alpha-D-ribose 1-diphosphate (R01049, EC 2.7.6.1). Catalysed by ribose-phosphate pyrophosphokinase: BOX17_02200, BOX17_02605.
* D-Ribose 5-phosphate <=> D-Ribulose 5-phosphate (R01056, EC 5.3.1.6). Catalysed by ribose 5-phosphate isomerase A: BOX17_08030.
* D-Glyceraldehyde 3-phosphate + Sedoheptulose 7-phosphate <=> D-Erythrose 4-phosphate + D-Fructose 6-phosphate. Sedoheptulose 7-phosphate + D-Glyceraldehyde 3-phosphate <=> D-Erythrose 4-phosphate + D-Fructose 6-phosphate (R08575, EC 2.2.1.2). Catalysed by transaldolase: BOX17_13400.
* D-Fructose 6-phosphate <=> D-Fructose 1,6-bisphosphate. Diphosphate + D-Fructose 6-phosphate <=> Orthophosphate + D-Fructose 1,6-bisphosphate (R00764, EC 2.7.1.90). Catalysed by ATP-dependent phosphofructokinase / diphosphate-dependent phosphofructokinase: BOX17_13800.
* 2-Oxoadipate <=> Glutaryl-CoA. 2-Oxoadipate + CoA + NAD+ <=> Glutaryl-CoA + CO2 + NADH + H+ (R01933, EC 1.2.1.-). Catalysed by dihydrolipoyl dehydrogenase: BOX17_10600, BOX17_12580; 2-oxoglutarate dehydrogenase E2 component (dihydrolipoamide succinyltransferase): BOX17_12575.
* Glutaryl-CoA <=> Crotonoyl-CoA. Glutaryl-CoA + Electron-transferring flavoprotein <=> Crotonoyl-CoA + Reduced electron-transferring flavoprotein + CO2 (R02488, EC 1.3.8.6). Catalysed by glutaryl-CoA dehydrogenase: BOX17_00165.
* Indole <=> L-Tryptophan. L-Serine + Indole <=> L-Tryptophan + H2O (R00674, EC 4.2.1.20). Catalysed by tryptophan synthase alpha chain: BOX17_14085; tryptophan synthase beta chain: BOX17_11845, BOX17_14080.
* L-Arginine <=> L-Citrulline. L-Arginine + H2O <=> L-Citrulline + Ammonia (R00552, EC 3.5.3.6). Catalysed by arginine deiminase: BOX17_04810.
* L-Arginine <=> Agmatine. L-Arginine <=> Agmatine + CO2 (R00566, EC 4.1.1.19). Catalysed by arginine decarboxylase: BOX17_06185.
* Agmatine <=> N-Carbamoylputrescine. Agmatine + H2O <=> N-Carbamoylputrescine + Ammonia (R01416, EC 3.5.3.12). Catalysed by agmatine deiminase: BOX17_05735.
* Agmatine <=> N1-[(S)-3-amino-3-carboxypropyl]agmatine. N1-[(S)-3-amino-3-carboxypropyl]agmatine + NADP+ + H2O <=> Agmatine + L-Aspartate 4-semialdehyde + NADPH + H+ (R13291, EC 1.5.1.55). Catalysed by carboxyaminopropylagmatine dehydrogenase: BOX17_08500.
* Prephenate <=> 3-(4-Hydroxyphenyl)pyruvate. Prephenate + NAD+ <=> 3-(4-Hydroxyphenyl)pyruvate + CO2 + NADH + H+ (R01728, EC 1.3.1.12). Catalysed by cyclohexadieny/prephenate dehydrogenase / 3-phosphoshikimate 1-carboxyvinyltransferase: BOX17_00250.
* Isocitrate <=> Oxalosuccinate. Isocitrate + NADP+ <=> Oxalosuccinate + NADPH + H+ (R01899, EC 1.1.1.42). Catalysed by isocitrate dehydrogenase: BOX17_11735, BOX17_12790, BOX17_12795.
* Oxalosuccinate <=> 2-Oxoglutarate. Oxalosuccinate <=> 2-Oxoglutarate + CO2 (R00268, EC 1.1.1.42). Catalysed by isocitrate dehydrogenase: BOX17_11735, BOX17_12790, BOX17_12795.
* (S)-Malate <=> Fumarate. (S)-Malate <=> Fumarate + H2O (R01082, EC 4.2.1.2). Catalysed by fumarate hydratase, class I: BOX17_15735; fumarate hydratase, class II: aspA (BOX17_14370).
* D-Glucose 1-phosphate <=> alpha-D-Glucose 6-phosphate (R00959, EC 5.4.2.2). Catalysed by phosphomannomutase / phosphoglucomutase: BOX17_09815.
* alpha-D-Glucose 6-phosphate <=> beta-D-Glucose 6-phosphate (R02739, EC 5.1.3.15, 5.3.1.9). Catalysed by glucose-6-phosphate 1-epimerase: BOX17_03885; glucose-6-phosphate isomerase: BOX17_03270, BOX17_08465.
* beta-D-Glucose 6-phosphate <=> D-Glucono-1,5-lactone 6-phosphate. beta-D-Glucose 6-phosphate + NADP+ <=> D-Glucono-1,5-lactone 6-phosphate + NADPH + H+ (R02736, EC 1.1.1.363, 1.1.1.49). Catalysed by glucose-6-phosphate 1-dehydrogenase: BOX17_03905.
* D-Glucono-1,5-lactone 6-phosphate <=> 6-Phospho-D-gluconate. D-Glucono-1,5-lactone 6-phosphate + H2O <=> 6-Phospho-D-gluconate (R02035, EC 3.1.1.31). Catalysed by 6-phosphogluconolactonase: BOX17_03900.
* beta-D-Glucose 6-phosphate <=> D-Glucono-1,5-lactone 6-phosphate. beta-D-Glucose 6-phosphate + NAD+ <=> D-Glucono-1,5-lactone 6-phosphate + NADH + H+ (R10907, EC 1.1.1.363). Catalysed by glucose-6-phosphate 1-dehydrogenase: BOX17_03905.
* alpha-D-Glucose 6-phosphate <=> beta-D-Fructose 6-phosphate (R02740, EC 5.3.1.9). Catalysed by glucose-6-phosphate isomerase: BOX17_03270, BOX17_08465.
* alpha-D-Glucose 6-phosphate <=> D-Fructose 6-phosphate (R13199, EC 5.3.1.9). Catalysed by glucose-6-phosphate isomerase: BOX17_03270, BOX17_08465.
* D-Glucose 1-phosphate <=> D-Glucose 6-phosphate (R08639, EC 5.4.2.2). Catalysed by phosphomannomutase / phosphoglucomutase: BOX17_09815.
* D-Glucose 6-phosphate <=> D-Glucose. ATP + D-Glucose <=> ADP + D-Glucose 6-phosphate (R00299, EC 2.7.1.2). Catalysed by glucokinase: BOX17_03880.
* D-Glucose 6-phosphate <=> D-Fructose 6-phosphate (R00771, EC 5.3.1.9). Catalysed by glucose-6-phosphate isomerase: BOX17_03270, BOX17_08465.
* 1D-myo-Inositol 3-phosphate <=> myo-Inositol. 1D-myo-Inositol 3-phosphate + H2O <=> myo-Inositol + Orthophosphate (R01187, EC 3.1.3.25). Catalysed by myo-inositol-1(or 4)-monophosphatase: BOX17_05330, BOX17_15855.
* L-Homoserine <=> O-Succinyl-L-homoserine. Succinyl-CoA + L-Homoserine <=> CoA + O-Succinyl-L-homoserine (R01777, EC 2.3.1.46). Catalysed by homoserine O-acetyltransferase/O-succinyltransferase: BOX17_08780.
* Succinate <=> Succinyl-CoA. ATP + Succinate + CoA <=> ADP + Orthophosphate + Succinyl-CoA (R00405, EC 6.2.1.5). Catalysed by succinyl-CoA synthetase alpha subunit: BOX17_12590; succinyl-CoA synthetase beta subunit: BOX17_12585.
* Succinate <=> Fumarate. Quinone + Succinate <=> Hydroquinone + Fumarate (R02164, EC 1.3.5.1). Catalysed by succinate dehydrogenase flavoprotein subunit: BOX17_12560; succinate dehydrogenase iron-sulfur subunit: BOX17_12565; succinate dehydrogenase cytochrome b subunit: BOX17_12550; succinate dehydrogenase membrane anchor subunit: BOX17_12555.
* L-Threonine <=> Glycine. L-Threonine <=> Glycine + Acetaldehyde (R00751, EC 4.1.2.48). Catalysed by threonine aldolase: BOX17_04475.
* L-Threonine <=> 2-Oxobutanoate. L-Threonine <=> 2-Oxobutanoate + Ammonia (R00996, EC 4.3.1.19). Catalysed by threonine dehydratase: eutB, BOX17_08035, BOX17_11745.
* Fe-coproporphyrin III <=> Coproporphyrin III. Fe-coproporphyrin III + 2 H+ <=> Coproporphyrin III + Fe2+ (R11329, EC 4.99.1.9). Catalysed by protoporphyrin/coproporphyrin ferrochelatase: BOX17_11300.
* Aminofructose 6-phosphate <=> Iminoerythrose 4-phosphate. Aminofructose 6-phosphate + D-Ribose 5-phosphate <=> Iminoerythrose 4-phosphate + Sedoheptulose 7-phosphate (R06590, EC 2.2.1.1). Catalysed by transketolase: BOX17_06430.
* AMP <=> ADP. ATP + AMP <=> 2 ADP (R00127, EC 2.7.4.3). Catalysed by adenylate kinase: BOX17_11035.
* IMP <=> 1-(5'-Phosphoribosyl)-5-formamido-4-imidazolecarboxamide. IMP + H2O <=> 1-(5'-Phosphoribosyl)-5-formamido-4-imidazolecarboxamide (R01127, EC 3.5.4.10). Catalysed by phosphoribosylaminoimidazolecarboxamide formyltransferase / IMP cyclohydrolase: BOX17_13750.
* IMP <=> Xanthosine 5'-phosphate. IMP + NAD+ + H2O <=> Xanthosine 5'-phosphate + NADH + H+ (R01130, EC 1.1.1.205). Catalysed by IMP dehydrogenase: BOX17_10490.
* Xanthosine 5'-phosphate <=> Xanthine. Xanthosine 5'-phosphate + Diphosphate <=> Xanthine + 5-Phospho-alpha-D-ribose 1-diphosphate (R02142, EC 2.4.2.22, 2.4.2.8). Catalysed by hypoxanthine phosphoribosyltransferase: BOX17_00200; xanthine phosphoribosyltransferase: BOX17_14460.
* Xanthosine 5'-phosphate <=> Xanthosine. Xanthosine 5'-phosphate + H2O <=> Xanthosine + Orthophosphate (R02719, EC 3.1.3.5). Catalysed by 5'/3'-nucleotidase: BOX17_03800.
* Xanthosine <=> Xanthine. Xanthosine + Orthophosphate <=> Xanthine + alpha-D-Ribose 1-phosphate (R02297, EC 2.4.2.1). Catalysed by purine-nucleoside phosphorylase: BOX17_12045.
* L-Asparagine <=> L-Aspartate. L-Asparagine + H2O <=> L-Aspartate + Ammonia (R00485, EC 3.5.1.1). Catalysed by L-asparaginase: BOX17_00060, BOX17_07530.
* Sulfate <=> Adenylyl sulfate. ATP + Sulfate <=> Diphosphate + Adenylyl sulfate (R00529, EC 2.7.7.4). Catalysed by sulfate adenylyltransferase subunit 1: BOX17_03295; sulfate adenylyltransferase subunit 2: BOX17_03300.
* N-Acetylornithine <=> L-Ornithine. N-Acetylornithine + H2O <=> Acetate + L-Ornithine (R00669, EC 3.5.1.16). Catalysed by acetylornithine deacetylase: BOX17_11935, BOX17_13275.
* Ethanol <=> Acetaldehyde. Ethanol + NAD+ <=> Acetaldehyde + NADH + H+ (R00754, EC 1.1.1.1). Catalysed by S-(hydroxymethyl)glutathione dehydrogenase / alcohol dehydrogenase: BOX17_11525; alcohol dehydrogenase, propanol-preferring: BOX17_02360.
* 5-Phosphoribosylamine <=> 5-Phospho-alpha-D-ribose 1-diphosphate. 5-Phosphoribosylamine + Diphosphate + L-Glutamate <=> L-Glutamine + 5-Phospho-alpha-D-ribose 1-diphosphate + H2O (R01072, EC 2.4.2.14). Catalysed by amidophosphoribosyltransferase: BOX17_14110.
* L-Leucine <=> 4-Methyl-2-oxopentanoate. L-Leucine + H2O + NAD+ <=> 4-Methyl-2-oxopentanoate + Ammonia + NADH + H+ (R01088, EC 1.4.1.9). Catalysed by leucine dehydrogenase: BOX17_15710.
* L-Leucine <=> 4-Methyl-2-oxopentanoate. L-Leucine + 2-Oxoglutarate <=> 4-Methyl-2-oxopentanoate + L-Glutamate (R01090, EC 2.6.1.42). Catalysed by branched-chain amino acid aminotransferase: BOX17_00585, BOX17_05560.
* Butanoyl-CoA <=> Crotonoyl-CoA. Butanoyl-CoA + NAD+ <=> Crotonoyl-CoA + NADH + H+ (R01171, EC 1.3.1.44). Catalysed by enoyl-[acyl-carrier protein] reductase / trans-2-enoyl-CoA reductase (NAD+): BOX17_05250.
* beta-D-Glucose <=> beta-D-Glucose 6-phosphate. ATP + beta-D-Glucose <=> ADP + beta-D-Glucose 6-phosphate (R01600, EC 2.7.1.2). Catalysed by glucokinase: BOX17_03880.
* Apo-[acyl-carrier protein] <=> Acyl-carrier protein. CoA + Apo-[acyl-carrier protein] <=> Adenosine 3',5'-bisphosphate + Acyl-carrier protein (R01625, EC 2.7.8.7). Catalysed by holo-[acyl-carrier protein] synthase: BOX17_01225.
* alpha-D-Glucose <=> alpha-D-Glucose 6-phosphate. ATP + alpha-D-Glucose <=> ADP + alpha-D-Glucose 6-phosphate (R01786, EC 2.7.1.2). Catalysed by glucokinase: BOX17_03880.
* (S)-3-Hydroxybutanoyl-CoA <=> Acetoacetyl-CoA. (S)-3-Hydroxybutanoyl-CoA + NAD+ <=> Acetoacetyl-CoA + NADH + H+ (R01975, EC 1.1.1.35). Catalysed by 3-hydroxyacyl-CoA dehydrogenase / enoyl-CoA hydratase / 3-hydroxybutyryl-CoA epimerase / enoyl-CoA isomerase: BOX17_02645.
* N-Acetylornithine <=> N-Acetyl-L-glutamate 5-semialdehyde. N-Acetylornithine + 2-Oxoglutarate <=> N-Acetyl-L-glutamate 5-semialdehyde + L-Glutamate (R02283, EC 2.6.1.11). Catalysed by acetylornithine/N-succinyldiaminopimelate aminotransferase: BOX17_05230.
* Prunasin <=> Mandelonitrile. Prunasin + H2O <=> Mandelonitrile + D-Glucose (R02558, EC 3.2.1.21). Catalysed by beta-glucosidase: BOX17_08885.
* (R,R)-Butane-2,3-diol <=> (R)-Acetoin. (R,R)-Butane-2,3-diol + NAD+ <=> (R)-Acetoin + NADH + H+ (R02946, EC 1.1.1.4). Catalysed by meso-butanediol dehydrogenase / (S,S)-butanediol dehydrogenase / diacetyl reductase: BOX17_05935, BOX17_07305.
* Prunasin <=> Amygdalin. Prunasin + D-Glucose <=> Amygdalin + H2O (R02985, EC 3.2.1.21). Catalysed by beta-glucosidase: BOX17_08885.
* (S)-3-Hydroxybutanoyl-CoA <=> Crotonoyl-CoA. (S)-3-Hydroxybutanoyl-CoA <=> Crotonoyl-CoA + H2O (R03026, EC 4.2.1.150, 4.2.1.17). Catalysed by short-chain-enoyl-CoA hydratase: BOX17_04495, BOX17_12250; 3-hydroxyacyl-CoA dehydrogenase / enoyl-CoA hydratase / 3-hydroxybutyryl-CoA epimerase / enoyl-CoA isomerase: BOX17_02645.
* Links (S)-2-Methylbutanoyl-CoA and CoA. (S)-2-Methylbutanoyl-CoA + Enzyme N6-(dihydrolipoyl)lysine <=> CoA + [Dihydrolipoyllysine-residue (2-methylpropanoyl)transferase] S-(2-methylbutanoyl)dihydrolipoyllysine (R03174, EC 2.3.1.168). Catalysed by 2-oxoisovalerate dehydrogenase E2 component (dihydrolipoyl transacylase): BOX17_15060.
* (S,S)-Butane-2,3-diol <=> (S)-Acetoin. (S,S)-Butane-2,3-diol + NAD+ <=> (S)-Acetoin + NADH + H+ (R03707, EC 1.1.1.76). Catalysed by meso-butanediol dehydrogenase / (S,S)-butanediol dehydrogenase / diacetyl reductase: BOX17_05935, BOX17_07305.
* 5-Phosphoribosylamine <=> 5'-Phosphoribosylglycinamide. ATP + 5-Phosphoribosylamine + Glycine <=> ADP + Orthophosphate + 5'-Phosphoribosylglycinamide (R04144, EC 6.3.4.13). Catalysed by phosphoribosylamine---glycine ligase: BOX17_11365.
* 5'-Phosphoribosylglycinamide <=> 5'-Phosphoribosyl-N-formylglycinamide. 10-Formyltetrahydrofolate + 5'-Phosphoribosylglycinamide <=> Tetrahydrofolate + 5'-Phosphoribosyl-N-formylglycinamide (R04325, EC 2.1.2.2). Catalysed by phosphoribosylglycinamide formyltransferase 1: BOX17_14340.
* 5'-Phosphoribosyl-N-formylglycinamide <=> 2-(Formamido)-N1-(5'-phosphoribosyl)acetamidine. ATP + 5'-Phosphoribosyl-N-formylglycinamide + L-Glutamine + H2O <=> ADP + Orthophosphate + 2-(Formamido)-N1-(5'-phosphoribosyl)acetamidine + L-Glutamate (R04463, EC 6.3.5.3). Catalysed by phosphoribosylformylglycinamidine synthase: BOX17_10895.
* 2-(Formamido)-N1-(5'-phosphoribosyl)acetamidine <=> Aminoimidazole ribotide. ATP + 2-(Formamido)-N1-(5'-phosphoribosyl)acetamidine <=> ADP + Orthophosphate + Aminoimidazole ribotide (R04208, EC 6.3.3.1). Catalysed by phosphoribosylformylglycinamidine cyclo-ligase: BOX17_14345.
* Aminoimidazole ribotide <=> 5-Carboxyamino-1-(5-phospho-D-ribosyl)imidazole. ATP + Aminoimidazole ribotide + HCO3- <=> ADP + Orthophosphate + 5-Carboxyamino-1-(5-phospho-D-ribosyl)imidazole (R07404, EC 6.3.4.18). Catalysed by 5-(carboxyamino)imidazole ribonucleotide synthase: BOX17_04685.
* 5-Carboxyamino-1-(5-phospho-D-ribosyl)imidazole <=> 1-(5-Phospho-D-ribosyl)-5-amino-4-imidazolecarboxylate (R07405, EC 5.4.99.18). Catalysed by 5-(carboxyamino)imidazole ribonucleotide mutase: BOX17_04690.
* 1-(5-Phospho-D-ribosyl)-5-amino-4-imidazolecarboxylate <=> 1-(5'-Phosphoribosyl)-5-amino-4-(N-succinocarboxamide)-imidazole. ATP + 1-(5-Phospho-D-ribosyl)-5-amino-4-imidazolecarboxylate + L-Aspartate <=> ADP + Orthophosphate + 1-(5'-Phosphoribosyl)-5-amino-4-(N-succinocarboxamide)-imidazole (R04591, EC 6.3.2.6). Catalysed by phosphoribosylaminoimidazole-succinocarboxamide synthase: BOX17_11000.
* 1-(5'-Phosphoribosyl)-5-amino-4-(N-succinocarboxamide)-imidazole <=> 1-(5'-Phosphoribosyl)-5-amino-4-imidazolecarboxamide. 1-(5'-Phosphoribosyl)-5-amino-4-(N-succinocarboxamide)-imidazole <=> Fumarate + 1-(5'-Phosphoribosyl)-5-amino-4-imidazolecarboxamide (R04559, EC 4.3.2.2). Catalysed by adenylosuccinate lyase: BOX17_12765.
* 1-(5'-Phosphoribosyl)-5-amino-4-imidazolecarboxamide <=> 1-(5'-Phosphoribosyl)-5-formamido-4-imidazolecarboxamide. 10-Formyltetrahydrofolate + 1-(5'-Phosphoribosyl)-5-amino-4-imidazolecarboxamide <=> Tetrahydrofolate + 1-(5'-Phosphoribosyl)-5-formamido-4-imidazolecarboxamide (R04560, EC 2.1.2.3). Catalysed by phosphoribosylaminoimidazolecarboxamide formyltransferase / IMP cyclohydrolase: BOX17_13750.
* (2S,3S)-3-Hydroxy-2-methylbutanoyl-CoA <=> 2-Methylacetoacetyl-CoA. (2S,3S)-3-Hydroxy-2-methylbutanoyl-CoA + NAD+ <=> 2-Methylacetoacetyl-CoA + NADH + H+ (R04203, EC 1.1.1.35). Catalysed by 3-hydroxyacyl-CoA dehydrogenase / enoyl-CoA hydratase / 3-hydroxybutyryl-CoA epimerase / enoyl-CoA isomerase: BOX17_02645.
* (2S,3S)-3-Hydroxy-2-methylbutanoyl-CoA <=> 2-Methylbut-2-enoyl-CoA. (2S,3S)-3-Hydroxy-2-methylbutanoyl-CoA <=> 2-Methylbut-2-enoyl-CoA + H2O (R04204, EC 4.2.1.17). Catalysed by 3-hydroxyacyl-CoA dehydrogenase / enoyl-CoA hydratase / 3-hydroxybutyryl-CoA epimerase / enoyl-CoA isomerase: BOX17_02645.
* 2-Octaprenyl-6-methoxy-1,4-benzoquinone <=> 2-Octaprenyl-3-methyl-6-methoxy-1,4-benzoquinone. 2-Octaprenyl-6-methoxy-1,4-benzoquinone + S-Adenosyl-L-methionine <=> 2-Octaprenyl-3-methyl-6-methoxy-1,4-benzoquinone + S-Adenosyl-L-homocysteine (R04990). Catalysed by demethylmenaquinone methyltransferase / 2-methoxy-6-polyprenyl-1,4-benzoquinol methylase: BOX17_10110.
* Ethanol <=> Acetaldehyde. Ethanol + 2 Ferricytochrome c <=> 2 Ferrocytochrome c + Acetaldehyde + 2 H+ (R05198, EC 1.1.2.8). Catalysed by alcohol dehydrogenase (cytochrome c): BOX17_09275.
* 2-Octaprenyl-3-methyl-5-hydroxy-6-methoxy-1,4-benzoquinone <=> Ubiquinone-8. 2-Octaprenyl-3-methyl-5-hydroxy-6-methoxy-1,4-benzoquinone + S-Adenosyl-L-methionine <=> Ubiquinone-8 + S-Adenosyl-L-homocysteine (R05614, EC 2.1.1.64). Catalysed by 2-polyprenyl-6-hydroxyphenyl methylase / 3-demethylubiquinone-9 3-methyltransferase: BOX17_15615.
* meso-2,3-Butanediol <=> (R)-Acetoin. meso-2,3-Butanediol + NAD+ <=> (R)-Acetoin + NADH + H+ (R10505, EC 1.1.1.-). Catalysed by meso-butanediol dehydrogenase / (S,S)-butanediol dehydrogenase / diacetyl reductase: BOX17_05935, BOX17_07305.
* Dihydro-heme d1 <=> Heme d1. Dihydro-heme d1 + Acceptor <=> Heme d1 + Reduced acceptor (R12698). Catalysed by dihydro-heme d1 dehydrogenase: BOX17_07100.
* UDP-glucose <=> D-Glucose 1-phosphate. UTP + D-Glucose 1-phosphate <=> Diphosphate + UDP-glucose (R00289, EC 2.7.7.9). Catalysed by UTP--glucose-1-phosphate uridylyltransferase: BOX17_15610.
* D-Fructose <=> D-Fructose 6-phosphate. ATP + D-Fructose <=> ADP + D-Fructose 6-phosphate (R00760, EC 2.7.1.4). Catalysed by fructokinase: BOX17_03890.
* Sucrose <=> D-Fructose. Sucrose + H2O <=> D-Fructose + D-Glucose (R00801, EC 3.2.1.20). Catalysed by alpha-glucosidase: BOX17_04215.
* (S)-3-Methyl-2-oxopentanoic acid + Enzyme N6-(lipoyl)lysine <=> [Dihydrolipoyllysine-residue (2-methylpropanoyl)transferase] S-(2-methylbutanoyl)dihydrolipoyllysine + CO2 (R04225, EC 1.2.4.4). Catalysed by 2-oxoisovalerate dehydrogenase E1 component subunit alpha: BOX17_15050; 2-oxoisovalerate dehydrogenase E1 component subunit beta: BOX17_15055; 2-oxoisovalerate dehydrogenase E1 component: BOX17_02685.
* Enzyme N6-(dihydrolipoyl)lysine + NAD+ <=> Enzyme N6-(lipoyl)lysine + NADH + H+ (R07618, EC 1.8.1.4). Catalysed by dihydrolipoyl dehydrogenase: BOX17_10600, BOX17_12580.

Other genes on the map
* BOX17_11435: thiosulfate sulfurtransferase [K02439; EC 2.8.1.1]
* BOX17_01660: acyltransferase [K12251; EC 3.5.1.53]
* BOX17_16145: NAD+ synthetase [K12251; EC 3.5.1.53]
* BOX17_06605: peptidase C45 acyl-coenzyme A--6-aminopenicillanic acid acyl-transferase [K19200]
* BOX17_07190: sterol-binding protein [K24843]

Modules complete in this genome
* Valine/isoleucine biosynthesis, pyruvate => valine / 2-oxobutanoate => isoleucine (M00019)
* Cysteine biosynthesis, serine => cysteine (M00021)
* Shikimate pathway, phosphoenolpyruvate + erythrose-4P => chorismate (M00022)
* Tryptophan biosynthesis, chorismate => tryptophan (M00023)
* Riboflavin biosynthesis, plants and bacteria, GTP => riboflavin/FMN/FAD (M00125)
* Histidine biosynthesis, PRPP => histidine (M00026)
* Glyoxylate cycle (M00012)
* Ubiquinone biosynthesis, prokaryotes, chorismate (+ polyprenyl-PP) => ubiquinol (M00117)
* Pantothenate biosynthesis, valine/L-aspartate => pantothenate (M00119)
* Threonine biosynthesis, aspartate => homoserine => threonine (M00018)
* Heme biosynthesis, plants and bacteria, glutamate => heme (M00121)
* Leucine biosynthesis, 2-oxoisovalerate => 2-oxoisocaproate (M00432)
* dTDP-L-Rha biosynthesis, Glc-1P => dTDP-L-Rha (M00793)
* Ubiquinone biosynthesis, O2-independent, prokaryotes, chorismate (+ polyprenyl-PP) => ubiquinol (M00989)
